One subsystem of Path2Models BMID000000141498, a genome-scale metabolic model of Stenotrophomonas maltophilia JV3: 15 reactions and 6 genes.
The model assigns no subsystems; reactions are grouped by the KEGG pathway of their KEGG reaction, so a group may be only a fragment of its pathway. Arrows are two-way because the pipeline did not curate directions.

reaction | equation | compartment | EC | gene rule | PMID
Pyridoxamine-5'-phosphate:oxygen oxidoreductase (deaminating) | H2O + pyridoxamine 5'-phosphate(1-) + dioxygen <-> NH4(+) + pyridoxal 5'-phosphate + hydrogen peroxide | intracellular | 1.4.3.5 | BurJV3_3061 | -
Pyridoxamine:oxygen oxidoreductase (deaminating) | H2O + dioxygen + pyridoxaminium(1+) <-> NH4(+) + hydrogen peroxide + pyridoxal | intracellular | 1.4.3.5 | BurJV3_3061 | -
ATP:pyridoxal 5'-phosphotransferase | H(+) + pyridoxal 5'-phosphate + ADP <-> ATP + pyridoxal | intracellular | 2.7.1.35 | BurJV3_1647 | -
Pyridoxine:oxygen oxidoreductase (deaminating) | dioxygen + pyridoxine <-> hydrogen peroxide + pyridoxal | intracellular | 1.1.3.12, 1.4.3.5 | BurJV3_3061 | -
Pyridoxine:NADP+ 4-oxidoreductase | H(+) + pyridoxal + NADPH <-> pyridoxine + NADP(+) | intracellular | 1.1.1.65 | BurJV3_3061 | -
ATP:pyridoxine 5'-phosphotransferase | H(+) + pyridoxine 5'-phosphate(2-) + ADP <-> ATP + pyridoxine | intracellular | 2.7.1.-, 2.7.1.35 | BurJV3_1647 | -
pyridoxine-5'-phosphate phosphohydrolase | H2O + pyridoxine 5'-phosphate(2-) <-> pyridoxine + phosphate | intracellular | 3.1.3.74 | BurJV3_1647 | -
pyridoxal-5'-phosphate phosphohydrolase | pyridoxal + phosphate <-> pyridoxal 5'-phosphate + H2O | intracellular | 3.1.3.74 | BurJV3_1647 | -
Pyridoxine 5-phosphate:oxygen oxidoreductase | dioxygen + pyridoxine 5'-phosphate(2-) <-> pyridoxal 5'-phosphate + hydrogen peroxide | intracellular | 1.4.3.5 | BurJV3_3061 | -
ATP:pyridoxal 5'-phosphotransferase | H(+) + pyridoxamine 5'-phosphate(1-) + ADP <-> ATP + pyridoxaminium(1+) | intracellular | 2.7.1.35 | BurJV3_1647 | -
pyridoxamine-5'-phosphate phosphohydrolase | H2O + pyridoxamine 5'-phosphate(1-) <-> pyridoxaminium(1+) + phosphate | intracellular | 3.1.3.74 | BurJV3_1647 | -
NAD-dependent threonine 4-phosphate dehydrogenase | 2 H(+) + NADH(2-) + (2S)-2-amino-3-oxo-4-(phosphonatooxy)butanoate <-> 4-(phosphonooxy)-L-threonine + NAD(+) | intracellular | 1.1.1.262 | BurJV3_0681 | -
O-Phospho-4-hydroxy-L-threonine phospho-lyase (adding water) | H2O + 4-(phosphonooxy)-L-threonine <-> 4-hydroxy-L-threonine + phosphate | intracellular | 4.2.3.1 | BurJV3_1809 | -
O-Phospho-4-hydroxy-L-threonine:2-oxoglutarate aminotransferase | 2-oxoglutarate + 4-(phosphonooxy)-L-threonine <-> (R)-3-hydroxy-2-oxo-4-(phosphonatoooxy)butanoate + L-glutamate | intracellular | 2.6.1.52 | BurJV3_2553 | -
pyridoxine 5'-phosphate synthase | H(+) + 2 H2O + pyridoxine 5'-phosphate(2-) + phosphate <-> 3-ammonio-2-oxopropyl phosphate(1-) + 1-deoxy-D-xylulose 5-phosphate(2-) | intracellular | 2.6.99.2 | BurJV3_0014 | -

Genes: BurJV3_3061, BurJV3_1647, BurJV3_1809, BurJV3_0681, BurJV3_2553, BurJV3_0014

Subsystem: Vitamin B6 metabolism